A KEGG organism pathway
Organism: Yersinia pestis Angola (Prokaryotes > Bacteria > Enterobacteria > Yersinia)
Derived from the reference map by orthology, which does not show that the pathway is active here.

Reactions:
  di-trans,poly-cis-Undecaprenyl diphosphate => di-trans,poly-cis-Undecaprenyl phosphate. di-trans,poly-cis-Undecaprenyl diphosphate + H2O <=> di-trans,poly-cis-Undecaprenyl phosphate + Orthophosphate (R05627, EC 3.6.1.27). Catalysed by undecaprenyl-diphosphatase: uppP (YpAngola_A0297); undecaprenyl-diphosphatase: YpAngola_A1557.
  UDP-N-acetyl-D-glucosamine + di-trans,poly-cis-Undecaprenyl phosphate => N-Acetyl-alpha-D-glucosaminyl-diphospho-ditrans,octacis-undecaprenol. UDP-N-acetyl-D-glucosamine + di-trans,poly-cis-Undecaprenyl phosphate <=> N-Acetyl-alpha-D-glucosaminyl-diphospho-ditrans,octacis-undecaprenol + UMP (R12859, EC 2.7.8.33). Catalysed by UDP-GlcNAc:undecaprenyl-phosphate/decaprenyl-phosphate GlcNAc-1-phosphate transferase: wecA (YpAngola_A0512).

The pathway described above: Teichoic acid biosynthesis - Yersinia pestis Angola
KEGG pathway ypg00552
Class: Metabolism > Glycan biosynthesis and metabolism

Teichoic acids (TAs) are a class of cell surface glycopolymers found in the cell wall of Gram-positive bacteria. They are anionic polymers consisting of glycerol phosphate (GroP) or ribitol phosphate (RboP) repeat units linked by phosphodiester bonds. There are two types of teichoic acids: wall teichoic acid (WTA), which is attached to peptidoglycan by a disaccharide linkage unit, and lipoteichoic acid (LTA), which is attached to the plasma membrane by the Glc-DAG anchor. The repat units of both WTA and LTA may further be modified by glycosyl residues and/or D-alanine esters, generating structural variations.
